D-Alanine metabolism in Salmonella typhimurium (strain 14028s / SGSC 2262)
Subsystem of Path2Models BMID000000141920, a genome-scale metabolic model of Salmonella typhimurium (strain 14028s / SGSC 2262). It holds 2 reactions and 8 genes.
The model assigns no subsystems; reactions are grouped by the KEGG pathway of their KEGG reaction, so a group may be only a fragment of its pathway. Arrows are two-way because the pipeline did not curate directions.

reaction | equation | compartment | EC | gene rule | PMID
MNXR614_i: D-alanine:D-alanine ligase (ADP-forming) | H(+) + D-alanyl-D-alanine + ADP + phosphate <=> 2 D-alanine zwitterion + ATP | intracellular | 6.3.2.4 | STM14_0156 or STM14_0448 or MetaCyc_GH9O_163_MONOMER or MetaCyc_GH9O_3205_MONOMER | -
MNXR626_i: alanine racemase | D-alanine zwitterion <=> L-alanine zwitterion | intracellular | 5.1.1.1 | STM14_2178 or STM14_5105 or MetaCyc_GH9O_1415_MONOMER or MetaCyc_GH9O_5220_MONOMER | -

Genes: STM14_0156, STM14_0448, MetaCyc_GH9O_163_MONOMER, MetaCyc_GH9O_3205_MONOMER, STM14_2178, STM14_5105, MetaCyc_GH9O_1415_MONOMER, MetaCyc_GH9O_5220_MONOMER